MetaCyc:malate-oxaloacetate shuttle II in an organism or community that the file does not name
Subsystem of Model Exported from COBRA Toolbox (emilpaulitz/PCM), a genome-scale metabolic model of an organism or community that the file does not name. It holds 4 reactions and 2 genes.

reaction | equation | compartment | EC | gene rule | PMID
R00342: (S)-malate:NAD+ oxidoreductase | Malate + Nicotinamide adenine dinucleotide + 0.00206286 prot_G00785 → Nicotinamide adenine dinucleotide - reduced + Oxaloacetate + H+, proton | chloroplast | 1.1.1.37 | ATZin9_3G43100 | -
R00342_REV: (S)-malate:NAD+ oxidoreductase (reversible) | Nicotinamide adenine dinucleotide - reduced + Oxaloacetate + H+, proton + 0.0021426 prot_G00785 → Malate + Nicotinamide adenine dinucleotide | chloroplast | 1.1.1.37 | ATZin9_3G43100 | -
R00343: (S)-malate:NADP+ oxidoreductase | Nicotinamide adenine dinucleotide phosphate + Malate + 0.00736568 prot_G01524 → Nicotinamide adenine dinucleotide phosphate - reduced + Oxaloacetate + H+, proton | chloroplast | 1.1.1.82 | ATZin9_5G56640 | -
R00343_REV: (S)-malate:NADP+ oxidoreductase (reversible) | Nicotinamide adenine dinucleotide phosphate - reduced + Oxaloacetate + H+, proton + 0.00736568 prot_G01524 → Nicotinamide adenine dinucleotide phosphate + Malate | chloroplast | 1.1.1.82 | ATZin9_5G56640 | -

Genes: ATZin9_3G43100, ATZin9_5G56640